Oxford Tomato Core Model (rtsantos3/RiceMM): arginine biosynthesis I
Organism: an organism or community that the file does not name
3 reactions.

1. ORNCARBAMTRANSFER-RXN:Ornithine carbamoyltransferase (ORNCARBAMTRANSFER_RXN_p), EC 2.1.3.3
   CARBAMOYL-P + L-ORNITHINE <=> H+ + L-CITRULLINE + Pi  (plastid)

2. ARGSUCCINSYN-RXN:argininosuccinate synthetase (ARGSUCCINSYN_RXN_c), EC 6.3.4.5
   0.35 aATP + 0.65 ATP + L-ASPARTATE + L-CITRULLINE => 0.65 PPi + L-ARGININO-SUCCINATE + AMP + 0.35 aPPI + H+  (cytoplasm)

3. ARGSUCCINLYA-RXN:Argininosuccinate lyase (ARGSUCCINLYA_RXN_c), EC 4.3.2.1
   L-ARGININO-SUCCINATE => L-Arginine + Fumarate  (cytoplasm)